Riboflavin metabolism - Campylobacter fetus subsp. venerealis cfvi03/293
KEGG pathway cfv00740
Organism: Campylobacter fetus subsp. venerealis cfvi03/293 (Prokaryotes > Bacteria > Campylobacterota > Campylobacter)
Projected from a reference pathway through KEGG orthologs, so not all of it need apply to this organism.
Class: Metabolism > Metabolism of cofactors and vitamins

Riboflavin biosynthesis, plants and bacteria, GTP => riboflavin/FMN/FAD (module M00125, partly present):
(1) GTP => 2,5-Diamino-6-(5-phospho-D-ribosylamino)pyrimidin-4(3H)-one. GTP + 4 H2O <=> Formate + 2,5-Diamino-6-(5-phospho-D-ribosylamino)pyrimidin-4(3H)-one + 2 Orthophosphate (R00425, EC 3.5.4.25). Catalysed by GTP cyclohydrolase II: ribA (CFVI03293_1606); 3,4-dihydroxy 2-butanone 4-phosphate synthase / GTP cyclohydrolase II: ribAB (CFVI03293_0760).
(2) 2,5-Diamino-6-(5-phospho-D-ribosylamino)pyrimidin-4(3H)-one => 5-Amino-6-(5'-phosphoribosylamino)uracil. 2,5-Diamino-6-(5-phospho-D-ribosylamino)pyrimidin-4(3H)-one + H2O <=> 5-Amino-6-(5'-phosphoribosylamino)uracil + Ammonia (R03459, EC 3.5.4.26). Catalysed by diaminohydroxyphosphoribosylaminopyrimidine deaminase / 5-amino-6-(5-phosphoribosylamino)uracil reductase: ribD (CFVI03293_1522).
(3) 5-Amino-6-(5'-phosphoribosylamino)uracil => 5-Amino-6-(5'-phospho-D-ribitylamino)uracil. 5-Amino-6-(5'-phospho-D-ribitylamino)uracil + NADP+ <=> 5-Amino-6-(5'-phosphoribosylamino)uracil + NADPH + H+ (R03458, EC 1.1.1.193). Catalysed by diaminohydroxyphosphoribosylaminopyrimidine deaminase / 5-amino-6-(5-phosphoribosylamino)uracil reductase: ribD.
(4) 5-Amino-6-(5'-phospho-D-ribitylamino)uracil => 5-Amino-6-(1-D-ribitylamino)uracil. Reaction R07280. No gene is listed for this step.
(5) New starting compound: D-Ribulose 5-phosphate => L-3,4-Dihydroxybutan-2-one 4-phosphate. D-Ribulose 5-phosphate <=> L-3,4-Dihydroxybutan-2-one 4-phosphate + Formate (R07281, EC 4.1.99.12). Catalysed by 3,4-dihydroxy 2-butanone 4-phosphate synthase / GTP cyclohydrolase II: ribAB.
(6) 5-Amino-6-(1-D-ribitylamino)uracil + L-3,4-Dihydroxybutan-2-one 4-phosphate => 6,7-Dimethyl-8-(D-ribityl)lumazine. 5-Amino-6-(1-D-ribitylamino)uracil + L-3,4-Dihydroxybutan-2-one 4-phosphate <=> 6,7-Dimethyl-8-(D-ribityl)lumazine + 2 H2O + Orthophosphate (R04457, EC 2.5.1.78). Catalysed by 6,7-dimethyl-8-ribityllumazine synthase: ribH (CFVI03293_1374).
(7) 6,7-Dimethyl-8-(D-ribityl)lumazine => Riboflavin. 2 6,7-Dimethyl-8-(D-ribityl)lumazine <=> Riboflavin + 5-Amino-6-(1-D-ribitylamino)uracil (R00066, EC 2.5.1.9). Catalysed by riboflavin synthase: ribE (CFVI03293_1484).
(8) Riboflavin => FMN. ATP + Riboflavin <=> ADP + FMN (R00549, EC 2.7.1.26). Catalysed by riboflavin kinase / FMN adenylyltransferase: ribF (CFVI03293_1107).
(9) FMN => FAD. ATP + FMN <=> Diphosphate + FAD (R00161, EC 2.7.7.2). Catalysed by riboflavin kinase / FMN adenylyltransferase: ribF.

Further reactions:
- Dimethylallyl phosphate + Reduced FMN => Prenylated FMNH2. Dimethylallyl phosphate + Reduced FMN <=> Prenylated FMNH2 + Orthophosphate (R11225, EC 2.5.1.129). Catalysed by flavin prenyltransferase: ubiX (CFVI03293_1686).
